Nucleotide metabolism - Rickettsia canadensis McKiel
KEGG pathway rcm01232
Organism: Rickettsia canadensis McKiel (Prokaryotes > Bacteria > Alphaproteobacteria > Rickettsia)
The steps and any description are KEGG's general ones. This genome's genes are matched to them by orthology.
Class: Pathway map

[Deoxyribonucleotide biosynthesis, ADP/GDP/CDP/UDP => dATP/dGTP/dCTP/dUTP (module M00053, complete in this genome)]
1) ADP => dADP. dADP + Thioredoxin disulfide + H2O <=> Thioredoxin + ADP (R02017, EC 1.17.4.1). Catalysed by ribonucleoside-diphosphate reductase alpha chain: A1E_02970; ribonucleoside-diphosphate reductase beta chain: nrdF (A1E_02965).
2) dADP <=> dATP. ATP + dADP <=> ADP + dATP (R01137, EC 2.7.4.6). Catalysed by nucleoside-diphosphate kinase: ndk (A1E_00260).
3) New starting compound: GDP => dGDP. dGDP + Thioredoxin disulfide + H2O <=> GDP + Thioredoxin (R02019, EC 1.17.4.1). Catalysed by ribonucleoside-diphosphate reductase alpha chain: A1E_02970; ribonucleoside-diphosphate reductase beta chain: nrdF.
4) dGDP <=> dGTP. ATP + dGDP <=> ADP + dGTP (R01857, EC 2.7.4.6). Catalysed by nucleoside-diphosphate kinase: ndk.
5) New starting compound: CDP => dCDP. dCDP + Thioredoxin disulfide + H2O <=> Thioredoxin + CDP (R02024, EC 1.17.4.1). Catalysed by ribonucleoside-diphosphate reductase alpha chain: A1E_02970; ribonucleoside-diphosphate reductase beta chain: nrdF.
6) dCDP <=> dCTP. ATP + dCDP <=> ADP + dCTP (R02326, EC 2.7.4.6). Catalysed by nucleoside-diphosphate kinase: ndk.
7) New starting compound: UDP <=> dUDP. dUDP + Thioredoxin disulfide + H2O <=> Thioredoxin + UDP (R02018, EC 1.17.4.1). Catalysed by ribonucleoside-diphosphate reductase alpha chain: A1E_02970; ribonucleoside-diphosphate reductase beta chain: nrdF.
8) dUDP <=> dUTP. ATP + dUDP <=> ADP + dUTP (R02331, EC 2.7.4.6). Catalysed by nucleoside-diphosphate kinase: ndk.

[Pyrimidine deoxyribonucleotide biosynthesis, UDP => dTTP (module M00938, complete in this genome)]
1) UDP <=> dUDP. Reaction R02018 (A1E_02970, nrdF), as in step 7 of module M00053.
2) dUDP <=> dUTP. Reaction R02331 (ndk), as in step 8 of module M00053.
3) dUTP => dUMP. dUTP + H2O <=> dUMP + Diphosphate (R02100, EC 3.6.1.23). Catalysed by dUTP diphosphatase: A1E_03390.
4) dUMP => dTMP. 5,10-Methylenetetrahydrofolate + dUMP + NADPH + H+ <=> Tetrahydrofolate + dTMP + NADP+ (R06613, EC 2.1.1.148). Catalysed by thymidylate synthase (FAD): A1E_04060.
5) dTMP => dTDP. ATP + dTMP <=> ADP + dTDP (R02094, EC 2.7.4.9). Catalysed by dTMP kinase: A1E_04545.
6) dTDP <=> dTTP. ATP + dTDP <=> ADP + dTTP (R02093, EC 2.7.4.6). Catalysed by nucleoside-diphosphate kinase: ndk.

[Pyrimidine ribonucleotide biosynthesis, UMP => UDP/UTP,CDP/CTP (module M00052, partly present)]
1) UMP <=> UDP. ATP + UMP <=> ADP + UDP (R00158, EC 2.7.4.22). Catalysed by uridylate kinase: pyrH (A1E_00795).
2) UDP <=> UTP. ATP + UDP <=> ADP + UTP (R00156, EC 2.7.4.6). Catalysed by nucleoside-diphosphate kinase: ndk.
3) UTP => CTP. Reaction R00571 or R00573. No gene is listed for this step.
4) CTP <=> CDP. ATP + CDP <=> ADP + CTP (R00570, EC 2.7.4.6). Catalysed by nucleoside-diphosphate kinase: ndk.

[Adenine ribonucleotide biosynthesis, IMP => ADP,ATP (module M00049, partly present)]
1) IMP => N6-(1,2-Dicarboxyethyl)-AMP. Reaction R01135. No gene is listed for this step.
2) N6-(1,2-Dicarboxyethyl)-AMP => AMP. Reaction R01083. No gene is listed for this step.
3) AMP <=> ADP. ATP + AMP <=> 2 ADP (R00127, EC 2.7.4.3). Catalysed by adenylate kinase: adk (A1E_04265).
4) ADP <=> ATP. ATP + NDP <=> ADP + Nucleoside triphosphate (R00331, EC 2.7.4.6). Catalysed by nucleoside-diphosphate kinase: ndk.

[Guanine ribonucleotide biosynthesis, IMP => GDP,GTP (module M00050, partly present)]
1) IMP => Xanthosine 5'-phosphate. Reaction R01130. No gene is listed for this step.
2) Xanthosine 5'-phosphate => GMP. Reaction R01230 or R01231. No gene is listed for this step.
3) GMP <=> GDP. ATP + GMP <=> ADP + GDP (R00332, EC 2.7.4.8). Catalysed by guanylate kinase: A1E_04920.
4) GDP <=> GTP. ATP + GDP <=> ADP + GTP (R00330, EC 2.7.4.6). Catalysed by nucleoside-diphosphate kinase: ndk.

[Further reactions]
  Adenosine => Inosine. Adenosine + H2O <=> Inosine + Ammonia (R01560, EC 3.5.4.4). Catalysed by purine-nucleoside/S-methyl-5'-thioadenosine phosphorylase / adenosine deaminase: A1E_02885.
  Inosine <=> Hypoxanthine. Inosine + Orthophosphate <=> Hypoxanthine + alpha-D-Ribose 1-phosphate (R01863, EC 2.4.2.1). Catalysed by purine-nucleoside/S-methyl-5'-thioadenosine phosphorylase / adenosine deaminase: A1E_02885.
  Guanosine <=> Guanine. Guanosine + Orthophosphate <=> Guanine + alpha-D-Ribose 1-phosphate (R02147, EC 2.4.2.1). Catalysed by purine-nucleoside/S-methyl-5'-thioadenosine phosphorylase / adenosine deaminase: A1E_02885.
  dGTP => Deoxyguanosine. dGTP + H2O <=> Deoxyguanosine + Triphosphate (R01856, EC 3.1.5.1). Catalysed by dGTPase: A1E_00305.
  dGMP <=> dGDP. ATP + dGMP <=> ADP + dGDP (R02090, EC 2.7.4.8). Catalysed by guanylate kinase: A1E_04920.
  CMP <=> CDP. ATP + CMP <=> ADP + CDP (R00512, EC 2.7.4.25). Catalysed by CMP/dCMP kinase: A1E_02580.
  dUMP => dUDP. ATP + dUMP <=> ADP + dUDP (R02098, EC 2.7.4.9). Catalysed by dTMP kinase: A1E_04545.
  dCMP <=> dCDP. ATP + dCMP <=> ADP + dCDP (R01665, EC 2.7.4.25). Catalysed by CMP/dCMP kinase: A1E_02580.
  dCTP => dUTP. dCTP + H2O <=> dUTP + Ammonia (R02325, EC 3.5.4.13). Catalysed by dCTP deaminase: dcd (A1E_00330).
  dTTP => dTMP. dTTP + H2O <=> dTMP + Diphosphate (R11323, EC 3.6.1.-). Catalysed by nucleoside triphosphate pyrophosphatase: A1E_05240.
  Adenosine <=> Adenine. Adenosine + Orthophosphate <=> Adenine + alpha-D-Ribose 1-phosphate (R01561, EC 2.4.2.1). Catalysed by purine-nucleoside/S-methyl-5'-thioadenosine phosphorylase / adenosine deaminase: A1E_02885.
  UTP => UMP. UTP + H2O <=> UMP + Diphosphate (R00662, EC 3.6.1.-). Catalysed by nucleoside triphosphate pyrophosphatase: A1E_05240.
  CTP => CMP. CTP + H2O <=> CMP + Diphosphate (R00515, EC 3.6.1.-). Catalysed by nucleoside triphosphate pyrophosphatase: A1E_05240.
  dIDP <=> dITP. ATP + dIDP <=> ADP + dITP (R03530, EC 2.7.4.6). Catalysed by nucleoside-diphosphate kinase: ndk.
  IDP <=> ITP. ATP + IDP <=> ADP + ITP (R00722, EC 2.7.4.6). Catalysed by nucleoside-diphosphate kinase: ndk.
  dAMP <=> dADP. ATP + dAMP <=> ADP + dADP (R01547, EC 2.7.4.3). Catalysed by adenylate kinase: adk.

[Modules complete in this genome]
  Deoxyribonucleotide biosynthesis, ADP/GDP/CDP/UDP => dATP/dGTP/dCTP/dUTP (M00053)
  Pyrimidine deoxyribonucleotide biosynthesis, UDP => dTTP (M00938)
